Organism: Mus musculus
Category: Metabolic

Summary
A triglyceride (TG, triacylglycerol, TAG, or triacylglyceride) is an ester derived from glycerol and three fatty acids. Triglycerides are the main constituents of body fat in humans and other animals, as well as vegetable fat. They are also present in the blood to enable the bidirectional transference of adipose fat and blood glucose from the liver, and are a major component of human skin oils (Wikipedia). De novo biosynthesis of triglycerides is also known as the phosphatidic acid pathway, and it is mainly associated with the liver and adipose tissue. All membrane-localized enzymes are coloured dark green in the image. First, dihydroxyacetone phosphate (or glycerone phosphate) from glycolysis is used by the cytosolic enzyme glycerol-3-phosphate dehydrogenase [NAD(+)] to synthesize sn-glycerol 3-phosphate. Second, the mitochondrial outer membrane enzyme glycerol-3-phosphate acyltransferase esterifies an acyl-group to the sn-1 position of sn-glycerol 3-phosphate to form 1-acyl-sn-glycerol 3-phosphate (lysophosphatidic acid or LPA). The next three steps are localized to the endoplasmic reticulum membrane. The enzyme 1-acyl-sn-glycerol-3-phosphate acyltransferase converts LPA into phosphatidic acid (1,2-diacyl-sn-glycerol 3-phosphate) by esterifying an acyl-group to the sn-2 position of the glycerol backbone. Next, magnesium-dependent phosphatidate phosphatase catalyzes the conversion of phosphatidic acid into diacylglycerol. Last, the enzyme diacylglycerol O-acyltransferase synthesizes triacylglycerol from diacylglycerol and a fatty acyl-CoA.

Proteins
Diacylglycerol O-acyltransferase 1 (Dgat1, Q9Z2A7); Glycerol-3-phosphate acyltransferase 1, mitochondrial (Gpam, Q61586); Phosphatidate phosphatase LPIN1 (Lpin1, Q91ZP3); 1-acyl-sn-glycerol-3-phosphate acyltransferase beta (Agpat2, Q8K3K7); Glycerol-3-phosphate dehydrogenase [NAD(+)], cytoplasmic (Gpd1, P13707)

Metabolites
Clupanodonoyl-CoA; Coenzyme A; DG(22:5(4Z,7Z,10Z,13Z,16Z)/22:5(7Z,10Z,13Z,16Z,19Z)/0:0); Dihydroxyacetone phosphate; Glycerol 3-phosphate; Hydrogen Ion; LPA(22:5(4Z,7Z,10Z,13Z,16Z)/0:0); NAD; NADH; Osbondoyl-CoA; PA(22:5(4Z,7Z,10Z,13Z,16Z)/22:5(7Z,10Z,13Z,16Z,19Z)); Phosphate; TG(22:5(4Z,7Z,10Z,13Z,16Z)/22:5(7Z,10Z,13Z,16Z,19Z)/22:5(7Z,10Z,13Z,16Z,19Z)); Water

Reactions and transport
1. NADH + Dihydroxyacetone phosphate + Hydrogen Ion => NAD + Glycerol 3-phosphate; catalysed by Glycerol-3-phosphate dehydrogenase [NAD(+)], cytoplasmic (Gpd1)
2. Osbondoyl-CoA + Glycerol 3-phosphate => Coenzyme A + LPA(22:5(4Z,7Z,10Z,13Z,16Z)/0:0); catalysed by Glycerol-3-phosphate acyltransferase 1, mitochondrial (Gpam)
3. Transport: LPA(22:5(4Z,7Z,10Z,13Z,16Z)/0:0) [Mitochondrial Outer Membrane] => LPA(22:5(4Z,7Z,10Z,13Z,16Z)/0:0) [Endoplasmic Reticulum Membrane]
4. Clupanodonoyl-CoA + LPA(22:5(4Z,7Z,10Z,13Z,16Z)/0:0) => Coenzyme A + PA(22:5(4Z,7Z,10Z,13Z,16Z)/22:5(7Z,10Z,13Z,16Z,19Z)); catalysed by 1-acyl-sn-glycerol-3-phosphate acyltransferase beta (Agpat2)
5. Water + PA(22:5(4Z,7Z,10Z,13Z,16Z)/22:5(7Z,10Z,13Z,16Z,19Z)) => DG(22:5(4Z,7Z,10Z,13Z,16Z)/22:5(7Z,10Z,13Z,16Z,19Z)/0:0) + Phosphate; catalysed by Phosphatidate phosphatase LPIN1 (Lpin1)
6. Clupanodonoyl-CoA + DG(22:5(4Z,7Z,10Z,13Z,16Z)/22:5(7Z,10Z,13Z,16Z,19Z)/0:0) => Coenzyme A + TG(22:5(4Z,7Z,10Z,13Z,16Z)/22:5(7Z,10Z,13Z,16Z,19Z)/22:5(7Z,10Z,13Z,16Z,19Z)); catalysed by Diacylglycerol O-acyltransferase 1 (Dgat1)

Linked pathways
Glycolysis via Dihydroxyacetone phosphate

Pathway: De Novo Triacylglycerol Biosynthesis TG(22:5(4Z,7Z,10Z,13Z,16Z)/22:5(7Z,10Z,13Z,16Z,19Z)/22:5(7Z,10Z,13Z,16Z,19Z)) (SMP0068374, PW069384)